One subsystem of GCA_013393365.1 (dienerlab/2026_strain_course), a genome-scale metabolic model of an organism or community that the file does not name: 75 reactions and 7 genes.

1. (3R)-3-Hydroxybutanoyl-[acyl-carrier-protein] hydro-lyase, EC 4.2.1.59
   (R)-3-Hydroxybutanoyl-[acyl-carrier protein] => H2O + But-2-enoyl-[acyl-carrier protein]  (cytosol)
   KEGG R04428; MetaNetX MNXR94886

2. Butyryl-[acyl-carrier protein]:malonyl-CoA C-acyltransferase(decarboxylating, oxoacyl- and enoyl-reducing and thioester-hydrolysing), EC 1.3.1.10, 1.3.1.104, 1.3.1.39
   H+ + NADPH + But-2-enoyl-[acyl-carrier protein] => NADP + Butyryl-ACP  (cytosol)
   Genes: AP022321_1_1106 or AP022321_1_1113
   KEGG R04430; MetaNetX MNXR108884

3. butyryl-[acyl-carrier protein]:malonyl-[acyl-carrier-protein] C-acyltransferase (decarboxylating), EC 2.3.1.179, 2.3.1.41
   H+ + Butyryl-ACP + Malonyl-acyl-carrierprotein- => CO2 + 3-Oxohexanoyl-[acp] + ACP  (cytosol)
   Genes: AP022321_1_1101 or AP022321_1_1107
   KEGG R04952; MetaNetX MNXR109245

4. (3R)-3-Hydroxyhexanoyl-[acyl-carrier-protein]:NADP+ oxidoreductase, EC 1.1.1.100
   NADP + D-3-Hydroxyhexanoyl-[acp] <=> H+ + NADPH + 3-Oxohexanoyl-[acp]  (cytosol)
   Genes: AP022321_1_1104
   KEGG R04953; MetaNetX MNXR94952

5. 3-hydroxyacyl-[acyl-carrier-protein] dehydratase (n-C4:0), EC 4.2.1.59
   (R)-3-Hydroxyacyl-[acyl-carrier protein] <=> H2O + But-2-enoyl-[acyl-carrier protein]  (cytosol)

6. (3R)-3-Hydroxybutanoyl-[acyl-carrier-protein] hydro-lyase, EC 4.2.1.59
   D-3-Hydroxyhexanoyl-[acp] <=> H2O + (2E)-Hexenoyl-[acp]  (cytosol)
   KEGG R04954; MetaNetX MNXR94887

7. Hexanoyl-[acyl-carrier protein]:oxoacyl- and enoyl-reducing and thioester-hydrolysing), EC 1.3.1.10, 1.3.1.104, 1.3.1.39
   H+ + NADPH + (2E)-Hexenoyl-[acp] => NADP + Hexanoyl-ACP  (cytosol)
   Genes: AP022321_1_1106 or AP022321_1_1113
   KEGG R04956; MetaNetX MNXR109247

8. hexanoyl-[acyl-carrier protein]:malonyl-[acyl-carrier-protein] C-acyltransferase (decarboxylating), EC 2.3.1.179, 2.3.1.41
   H+ + Hexanoyl-ACP + Malonyl-acyl-carrierprotein- => CO2 + 3-oxooctanoyl-acp + ACP  (cytosol)
   Genes: AP022321_1_1101 or AP022321_1_1107
   KEGG R04957; MetaNetX MNXR109248

9. (3R)-3-Hydroxyoctanoyl-[acyl-carrier-protein]:NADP+ oxidoreductase, EC 1.1.1.100
   NADP + (R)-3-Hydroxyoctanoyl-[acyl-carrier protein] <=> H+ + NADPH + 3-oxooctanoyl-acp  (cytosol)
   Genes: AP022321_1_1104
   KEGG R04536; MetaNetX MNXR94953

10. (3R)-3-Hydroxypalmitoyl-[acyl-carrier-protein] hydro-lyase, EC 4.2.1.59
   R-3-hydroxypalmitoyl-acyl-carrierprotein- <=> H2O + (2E)-Hexadecenoyl-[acp]  (cytosol)
   KEGG R04544; MetaNetX MNXR94881

11. Hexadecanoyl-[acyl-carrier protein:malonyl-CoA C-acyltransferase(decarboxylating, oxoacyl- and enoyl-reducing and thioester-hydrolysing), EC 1.3.1.10, 1.3.1.104, 1.3.1.39
   H+ + NADPH + (2E)-Hexadecenoyl-[acp] => NADP + hexadecanoyl-acp  (cytosol)
   Genes: AP022321_1_1106 or AP022321_1_1113
   KEGG R04970; MetaNetX MNXR109259

12. trans hexadecenoyl-[acp] reductase (NADPH, B-specific), EC 1.3.1.10, 1.3.1.104, 1.3.1.39
   H+ + NADPH + (2E)-Hexadecenoyl-[acp] <=> NADP + Palmitoyl-ACP  (cytosol)
   Genes: AP022321_1_1106 or AP022321_1_1113

13. 3-oxoacyl-[acyl-carrier-protein] synthase (n-C18:0), EC 2.3.1.179, 2.3.1.41
   H+ + Malonyl-acyl-carrierprotein- + Palmitoyl-ACP => CO2 + ACP + 3-Oxooctadecanoyl-[acyl-carrier protein]  (cytosol)
   Genes: AP022321_1_1101

14. 3-oxoacyl-[acyl-carrier-protein] reductase (n-C18:0), EC 1.1.1.100
   H+ + NADPH + 3-Oxooctadecanoyl-[acyl-carrier protein] <=> NADP + R-3-Hydroxyoctadecanoyl-acyl-carrierprotein-  (cytosol)
   Genes: AP022321_1_1104

15. 3-hydroxyacyl-[acyl-carrier-protein] dehydratase (n-C18:0), EC 4.2.1.59
   R-3-Hydroxyoctadecanoyl-acyl-carrierprotein- => H2O + trans-octadec-2-enoyl-[acyl-carrier protein]  (cytosol)
   KEGG R07764; MetaNetX MNXR94883

16. (3R)-3-Hydroxybutanoyl-[acyl-carrier-protein] hydro-lyase, EC 4.2.1.59
   (R)-3-Hydroxyoctanoyl-[acyl-carrier protein] => H2O + (2E)-Octenoyl-[acp]  (cytosol)
   KEGG R04537; MetaNetX MNXR94888

17. Octanoyl-[acyl-carrier protein]:malonyl-CoA C-acyltransferase(decarboxylating, oxoacyl- and enoyl-reducing and thioester-hydrolysing), EC 1.3.1.10, 1.3.1.104, 1.3.1.39
   H+ + NADPH + (2E)-Octenoyl-[acp] => NADP + Octanoyl-ACP  (cytosol)
   Genes: AP022321_1_1106 or AP022321_1_1113
   KEGG R04959; MetaNetX MNXR109250

18. Octanoyl-[acyl-carrier protein]:malonyl-[acyl-carrier-protein] C-acyltransferase (decarboxylating), EC 2.3.1.179, 2.3.1.41
   H+ + Octanoyl-ACP + Malonyl-acyl-carrierprotein- => CO2 + 3-oxodecanoyl-acp + ACP  (cytosol)
   Genes: AP022321_1_1101 or AP022321_1_1107
   KEGG R04960; MetaNetX MNXR109251

19. (3R)-3-Hydroxydecanoyl-[acyl-carrier-protein]:NADP+ oxidoreductase, EC 1.1.1.100
   H+ + NADPH + 3-oxodecanoyl-acp => NADP + (R)-3-Hydroxydecanoyl-[acyl-carrier protein]  (cytosol)
   Genes: AP022321_1_1104
   KEGG R04534; MetaNetX MNXR94941

20. (3R)-3-Hydroxybutanoyl-[acyl-carrier-protein] hydro-lyase, EC 4.2.1.59
   (R)-3-Hydroxydecanoyl-[acyl-carrier protein] <=> H2O + (2E)-Decenoyl-[acp]  (cytosol)
   KEGG R04535; MetaNetX MNXR94876

21. Decanoyl-[acyl-carrier protein]:malonyl-CoA C-acyltransferase(decarboxylating, oxoacyl- and enoyl-reducing and thioester-hydrolysing), EC 1.3.1.10, 1.3.1.104, 1.3.1.39
   H+ + NADPH + (2E)-Decenoyl-[acp] => NADP + Decanoyl-ACP  (cytosol)
   Genes: AP022321_1_1106 or AP022321_1_1113
   KEGG R04962; MetaNetX MNXR109253

22. Decanoyl-[acyl-carrier protein]:malonyl-[acyl-carrier-protein] C-acyltransferase (decarboxylating), EC 2.3.1.179, 2.3.1.41
   H+ + Decanoyl-ACP + Malonyl-acyl-carrierprotein- => CO2 + 3-oxododecanoyl-acp + ACP  (cytosol)
   Genes: AP022321_1_1101 or AP022321_1_1107
   KEGG R04963; MetaNetX MNXR109254

23. (3R)-3-Hydroxydodecanoyl-[acyl-carrier-protein]:NADP+ oxidoreductase, EC 1.1.1.100
   NADP + D-3-Hydroxydodecanoyl-[acp] <=> H+ + NADPH + 3-oxododecanoyl-acp  (cytosol)
   Genes: AP022321_1_1104
   KEGG R04964; MetaNetX MNXR94942

24. (3R)-3-Hydroxypalmitoyl-[acyl-carrier-protein] hydro-lyase, EC 4.2.1.59
   HMA <=> H2O + (2E)-Tetradecenoyl-[acp]  (cytosol)
   KEGG R04568; MetaNetX MNXR94879

25. Tetradecanoyl-[acyl-carrier protein]:malonyl-CoA C-acyltransferase(decarboxylating, oxoacyl- and enoyl-reducing and thioester-hydrolysing), EC 1.3.1.10, 1.3.1.104, 1.3.1.39
   H+ + NADPH + (2E)-Tetradecenoyl-[acp] => NADP + Myristoyl-ACP  (cytosol)
   Genes: AP022321_1_1106 or AP022321_1_1113
   KEGG R04967; MetaNetX MNXR109256

26. Tetradecanoyl-[acyl-carrier protein]:malonyl-[acyl-carrier-protein] C-acyltransferase (decarboxylating), EC 2.3.1.179, 2.3.1.41
   H+ + Myristoyl-ACP + Malonyl-acyl-carrierprotein- => CO2 + 3-oxohexadecanoyl-acp + ACP  (cytosol)
   Genes: AP022321_1_1101 or AP022321_1_1107
   KEGG R04968; MetaNetX MNXR109257

27. (3R)-3-Hydroxypalmitoyl-[acyl-carrier-protein]:NADP+ oxidoreductase, EC 1.1.1.100
   NADP + R-3-hydroxypalmitoyl-acyl-carrierprotein- <=> H+ + NADPH + 3-oxohexadecanoyl-acp  (cytosol)
   Genes: AP022321_1_1104
   KEGG R04543; MetaNetX MNXR94946

28. (3R)-3-Hydroxybutanoyl-[acyl-carrier protein]:NADP+ oxidoreductase, EC 1.1.1.100
   NADP + (R)-3-Hydroxybutanoyl-[acyl-carrier protein] <=> H+ + NADPH + Acetoacetyl-ACP  (cytosol)
   Genes: AP022321_1_1104
   KEGG R04533; MetaNetX MNXR94951

29. (3R)-3-Hydroxytetradecanoyl-[acyl-carrier-protein]:NADP+ oxidoreductase, EC 1.1.1.100
   NADP + HMA <=> H+ + NADPH + 3-oxotetradecanoyl-acp  (cytosol)
   Genes: AP022321_1_1104
   KEGG R04566; MetaNetX MNXR94944

30. Acyl-[acyl-carrier-protein]:malonyl-[acyl-carrier-protein] C-acyltransferase (decarboxylating), EC 2.3.1.179, 2.3.1.41
   H+ + Malonyl-acyl-carrierprotein- + Acetyl-ACP => CO2 + Acetoacetyl-ACP + ACP  (cytosol)
   Genes: AP022321_1_1101 or AP022321_1_1107
   KEGG R04355; MetaNetX MNXR100912

31. Dodecanoyl-[acyl-carrier protein]: malonyl-CoA C-acyltransferase(decarboxylating, oxoacyl- and enoyl-reducing and thioester-hydrolysing), EC 1.3.1.10, 1.3.1.104, 1.3.1.39
   H+ + NADPH + (2E)-Dodecenoyl-[acp] => NADP + Dodecanoyl-ACP  (cytosol)
   Genes: AP022321_1_1106 or AP022321_1_1113
   KEGG R04725; MetaNetX MNXR109081

32. dodecanoyl-[acyl-carrier-protein]:malonyl-[acyl-carrier-protein] C-acyltransferase (decarboxylating), EC 2.3.1.179, 2.3.1.41
   H+ + Dodecanoyl-ACP + Malonyl-acyl-carrierprotein- => CO2 + 3-oxotetradecanoyl-acp + ACP  (cytosol)
   Genes: AP022321_1_1101 or AP022321_1_1107
   KEGG R04726; MetaNetX MNXR109082

33. Dodecanoyl-[acyl-carrier-protein] hydrolase, EC 3.1.2.21
   H2O + Dodecanoyl-ACP => H+ + ACP + ddca  (cytosol)
   Genes: AP022321_1_1231 or AP022321_1_1717
   KEGG R04014; MetaNetX MNXR108591

34. 4-methyl-3-oxo-hexanoyl-ACP:NADP+ oxidoreductase, EC 1.1.1.100
   H+ + NADPH + 4-methyl-3-oxo-hexanoyl-ACP <=> NADP + 4-methyl-3-hydroxy-hexanoyl-ACP  (cytosol)
   Genes: AP022321_1_1104

35. 6-methyl-3-oxo-octanoyl-ACP:NADP+ oxidoreductase, EC 1.1.1.100
   H+ + NADPH + 6-methyl-3-oxo-octanoyl-ACP <=> NADP + 6-methyl-3-hydroxy-octanoyl-ACP  (cytosol)
   Genes: AP022321_1_1104

36. 8-methyl-3-oxo-decanoyl-ACP:NADP+ oxidoreductase, EC 1.1.1.100
   H+ + NADPH + 8-methyl-3-oxo-decanoyl-ACP <=> NADP + 8-methyl-3-hydroxy-decanoyl-ACP  (cytosol)
   Genes: AP022321_1_1104

37. 10-methyl-3-oxo-dodecanoyl-ACP:NADP+ oxidoreductase, EC 1.1.1.100
   H+ + NADPH + 10-methyl-3-oxo-dodecanoyl-ACP <=> NADP + 10-methyl-3-hydroxy-dodecanoyl-ACP  (cytosol)
   Genes: AP022321_1_1104

38. 12-methyl-3-oxo-tetra-decanoyl-ACP:NADP+ oxidoreductase, EC 1.1.1.100
   H+ + NADPH + 12-methyl-3-oxo-tetra-decanoyl-ACP <=> NADP + 12-methyl-3-hydroxy-tetra-decanoyl-ACP  (cytosol)
   Genes: AP022321_1_1104

39. 14-methyl-3-oxo-hexa-decanoyl-ACP:NADP+ oxidoreductase, EC 1.1.1.100
   H+ + NADPH + 14-methyl-3-oxo-hexa-decanoyl-ACP <=> NADP + 14-methyl-3-hydroxy-hexa-decanoyl-ACP  (cytosol)
   Genes: AP022321_1_1104

40. 5-methyl-3-oxo-hexanoyl-ACP:NADP+ oxidoreductase, EC 1.1.1.100
   H+ + NADPH + 5-methyl-3-oxo-hexanoyl-ACP <=> NADP + 5-methyl-3-hydroxy-hexanoyl-ACP  (cytosol)
   Genes: AP022321_1_1104

41. 7-methyl-3-oxo-octanoyl-ACP:NADP+ oxidoreductase, EC 1.1.1.100
   H+ + NADPH + 7-methyl-3-oxo-octanoyl-ACP <=> NADP + 7-methyl-3-hydroxy-octanoyl-ACP  (cytosol)
   Genes: AP022321_1_1104

42. 9-methyl-3-oxo-decanoyl-ACP:NADP+ oxidoreductase, EC 1.1.1.100
   H+ + NADPH + 9-methyl-3-oxo-decanoyl-ACP <=> NADP + 9-methyl-3-hydroxy-decanoyl-ACP  (cytosol)
   Genes: AP022321_1_1104

43. 11-methyl-3-oxo-dodecanoyl-ACP:NADP+ oxidoreductase, EC 1.1.1.100
   H+ + NADPH + 11-methyl-3-oxo-dodecanoyl-ACP <=> NADP + 11-methyl-3-hydroxy-dodecanoyl-ACP  (cytosol)
   Genes: AP022321_1_1104

44. 13-methyl-3-oxo-tetra-decanoyl-ACP:NADP+ oxidoreductase, EC 1.1.1.100
   H+ + NADPH + 13-methyl-3-oxo-tetra-decanoyl-ACP <=> NADP + 13-methyl-3-hydroxy-tetra-decanoyl-ACP  (cytosol)
   Genes: AP022321_1_1104

45. 15-methyl-3-oxo-hexa-decanoyl-ACP:NADP+ oxidoreductase, EC 1.1.1.100
   H+ + NADPH + 15-methyl-3-oxo-hexa-decanoyl-ACP <=> NADP + 15-methyl-3-hydroxy-hexa-decanoyl-ACP  (cytosol)
   Genes: AP022321_1_1104

46. 4-methyl-3-oxo-pentanoyl-ACP:NADP+ oxidoreductase, EC 1.1.1.100
   H+ + NADPH + 4-methyl-3-oxo-pentanoyl-ACP <=> NADP + 4-methyl-3-hydroxy-pentanoyl-ACP  (cytosol)
   Genes: AP022321_1_1104

47. 6-methyl-3-oxo-heptanoyl-ACP:NADP+ oxidoreductase, EC 1.1.1.100
   H+ + NADPH + 6-methyl-3-oxo-heptanoyl-ACP <=> NADP + 6-methyl-3-hydroxy-heptanoyl-ACP  (cytosol)
   Genes: AP022321_1_1104

48. 8-methyl-3-oxo-nonanoyl-ACP:NADP+ oxidoreductase, EC 1.1.1.100
   H+ + NADPH + 8-methyl-3-oxo-nonanoyl-ACP <=> NADP + 8-methyl-3-hydroxy-nonanoyl-ACP  (cytosol)
   Genes: AP022321_1_1104

49. 10-methyl-3-oxo-undecanoyl-ACP:NADP+ oxidoreductase, EC 1.1.1.100
   H+ + NADPH + 10-methyl-3-oxo-undecanoyl-ACP <=> NADP + 10-methyl-3-hydroxy-undecanoyl-ACP  (cytosol)
   Genes: AP022321_1_1104

50. 12-methyl-3-oxo-tridecanoyl-ACP:NADP+ oxidoreductase, EC 1.1.1.100
   H+ + NADPH + 12-methyl-3-oxo-tridecanoyl-ACP <=> NADP + 12-methyl-3-hydroxy-tridecanoyl-ACP  (cytosol)
   Genes: AP022321_1_1104

51. 14-methyl-3-oxo-pentadecanoyl-ACP:NADP+ oxidoreductase, EC 1.1.1.100
   H+ + NADPH + 14-methyl-3-oxo-pentadecanoyl-ACP <=> NADP + 14-methyl-3-hydroxy-pentadecanoyl-ACP  (cytosol)
   Genes: AP022321_1_1104

52. 3-Hydroxyoctodecanoyl-ACP:NADP+ oxidoreductase, EC 1.1.1.100
   H+ + NADPH + 3-Oxooctodecanoyl-ACP <=> NADP + 3-Hydroxyoctodecanoyl-ACP  (cytosol)
   Genes: AP022321_1_1104

53. Acyl-[acyl-carrier protein]:NADP+ oxidoreductase (A-specific), EC 1.3.1.10, 1.3.1.104, 1.3.1.39
   H+ + NADPH + trans-2,3-Dehydroacyl-[acyl-carrier protein] => NADP + Acyl-[acyl-carrier protein]  (cytosol)
   Genes: AP022321_1_1106 or AP022321_1_1113
   KEGG R01404; MetaNetX MNXR106971

54. (3R)-3-Hydroxypalmitoyl-[acyl-carrier protein] hydro-lyase, EC 4.2.1.59
   R-3-hydroxypalmitoyl-acyl-carrierprotein- <=> H2O + 2-Hexadecenoyl-[acyl-carrier protein]  (cytosol)

55. 3-oxoacyl-[acyl-carrier-protein] synthase (n-C12:1), EC 2.3.1.179, 2.3.1.41
   H+ + Malonyl-acyl-carrierprotein- + cis-dec-3-enoyl-[acyl-carrier protein] => CO2 + ACP + 3-oxo-cis-dodec-5-enoyl-[acyl-carrier protein]  (cytosol)
   Genes: AP022321_1_1101

56. 3-oxoacyl-[acyl-carrier-protein] reductase (n-C12:1), EC 1.1.1.100
   H+ + NADPH + 3-oxo-cis-dodec-5-enoyl-[acyl-carrier protein] <=> NADP + (R)-3-hydroxy-cis-dodec-5-enoyl-[acyl-carrier protein]  (cytosol)
   Genes: AP022321_1_1104

57. 3-hydroxyacyl-[acyl-carrier-protein] dehydratase (n-C12:1), EC 4.2.1.59
   (R)-3-hydroxy-cis-dodec-5-enoyl-[acyl-carrier protein] => H2O + trans-3-cis-5-dodecenoyl-[acyl-carrier protein]  (cytosol)

58. enoyl-[acyl-carrier-protein] reductase (NADPH) (n-C12:1), EC 1.3.1.10, 1.3.1.104, 1.3.1.39
   H+ + NADPH + trans-3-cis-5-dodecenoyl-[acyl-carrier protein] <=> NADP + cis-dodec-5-enoyl-[acyl-carrier protein]  (cytosol)
   Genes: AP022321_1_1106 or AP022321_1_1113

59. 3-oxoacyl-[acyl-carrier-protein] synthase (n-C14:1), EC 2.3.1.179, 2.3.1.41
   H+ + Malonyl-acyl-carrierprotein- + cis-dodec-5-enoyl-[acyl-carrier protein] => CO2 + ACP + 3-oxo-cis-myristol-7-eoyl-[acyl-carrier protein]  (cytosol)
   Genes: AP022321_1_1101

60. 3-oxoacyl-[acyl-carrier-protein] reductase (n-C14:1), EC 1.1.1.100
   H+ + NADPH + 3-oxo-cis-myristol-7-eoyl-[acyl-carrier protein] <=> NADP + (R)-3-hydroxy-cis-myristol-7-eoyl-[acyl-carrier protein]  (cytosol)
   Genes: AP022321_1_1104

61. 3-hydroxyacyl-[acyl-carrier-protein] dehydratase (n-C14:1), EC 4.2.1.59
   (R)-3-hydroxy-cis-myristol-7-eoyl-[acyl-carrier protein] => H2O + trans-3-cis-7-myristoleoyl-[acyl-carrier protein]  (cytosol)

62. enoyl-[acyl-carrier-protein] reductase (NADPH) (n-C14:1), EC 1.3.1.10, 1.3.1.104, 1.3.1.39
   H+ + NADPH + trans-3-cis-7-myristoleoyl-[acyl-carrier protein] <=> NADP + Tetradecenoyl-ACP  (cytosol)
   Genes: AP022321_1_1106 or AP022321_1_1113

63. 3-oxoacyl-[acyl-carrier-protein] synthase (n-C16:1), EC 2.3.1.179, 2.3.1.41
   H+ + Malonyl-acyl-carrierprotein- + Tetradecenoyl-ACP => CO2 + ACP + 3-oxo-cis-palm-9-eoyl-[acyl-carrier protein]  (cytosol)
   Genes: AP022321_1_1101

64. 3-oxoacyl-[acyl-carrier-protein] reductase (n-C16:1), EC 1.1.1.100
   H+ + NADPH + 3-oxo-cis-palm-9-eoyl-[acyl-carrier protein] <=> NADP + (R)-3-hydroxy-cis-palm-9-eoyl-[acyl-carrier protein]  (cytosol)
   Genes: AP022321_1_1104

65. 3-hydroxyacyl-[acyl-carrier-protein] dehydratase (n-C16:1), EC 4.2.1.59
   (R)-3-hydroxy-cis-palm-9-eoyl-[acyl-carrier protein] => H2O + trans-3-cis-9-palmitoleoyl-[acyl-carrier protein]  (cytosol)

66. enoyl-[acyl-carrier-protein] reductase (NADPH) (n-C16:1), EC 1.3.1.10, 1.3.1.104, 1.3.1.39
   H+ + NADPH + trans-3-cis-9-palmitoleoyl-[acyl-carrier protein] <=> NADP + Hexadecenoyl-ACP  (cytosol)
   Genes: AP022321_1_1106 or AP022321_1_1113

67. 3-oxoacyl-[acyl-carrier-protein] synthase (n-C18:1), EC 2.3.1.179, 2.3.1.41
   H+ + Malonyl-acyl-carrierprotein- + Hexadecenoyl-ACP => CO2 + ACP + 3-oxo-cis-vacc-11-enoyl-[acyl-carrier protein]  (cytosol)
   Genes: AP022321_1_1101

68. 3-oxoacyl-[acyl-carrier-protein] reductase (n-C18:1), EC 1.1.1.100
   H+ + NADPH + 3-oxo-cis-vacc-11-enoyl-[acyl-carrier protein] <=> NADP + (R)-3-hydroxy-cis-vacc-11-enoyl-[acyl-carrier protein]  (cytosol)
   Genes: AP022321_1_1104

69. 3-hydroxyacyl-[acyl-carrier-protein] dehydratase (n-C18:1), EC 4.2.1.59
   (R)-3-hydroxy-cis-vacc-11-enoyl-[acyl-carrier protein] => H2O + trans-3-cis-11-vacceoyl-[acyl-carrier protein]  (cytosol)

70. enoyl-[acyl-carrier-protein] reductase (NADPH) (n-C18:1), EC 1.3.1.10, 1.3.1.104, 1.3.1.39
   H+ + NADPH + trans-3-cis-11-vacceoyl-[acyl-carrier protein] <=> NADP + Octadecenoyl-ACP  (cytosol)
   Genes: AP022321_1_1106 or AP022321_1_1113

71. b-ketoacyl synthetase (Iso-C14:0), EC 2.3.1.179, 2.3.1.41
   12 H+ + 8 NADPH + 4 Malonyl-acyl-carrierprotein- + Iso-C6:0 ACP => 4 H2O + 4 CO2 + 8 NADP + 4 ACP + Iso-C14:0 ACP  (cytosol)
   Genes: AP022321_1_1101

72. b-ketoacyl synthetase (Iso-C15:0), EC 2.3.1.179, 2.3.1.41
   12 H+ + 8 NADPH + 4 Malonyl-acyl-carrierprotein- + Iso-C7:0 ACP => 4 H2O + 4 CO2 + 8 NADP + 4 ACP + iso-C15:0 ACP  (cytosol)
   Genes: AP022321_1_1101

73. b-ketoacyl synthetase (C15:0), EC 2.3.1.179, 2.3.1.41
   15 H+ + 10 NADPH + 5 Malonyl-acyl-carrierprotein- + Fatty Acid (n-C5:0 ACP) => 5 H2O + 5 CO2 + 10 NADP + 5 ACP + pentadecanoyl-ACP (n-C15:0ACP)  (cytosol)
   Genes: AP022321_1_1101

74. b-ketoacyl synthetase (Iso-C16:0), EC 2.3.1.179, 2.3.1.41
   15 H+ + 10 NADPH + 5 Malonyl-acyl-carrierprotein- + Iso-C6:0 ACP => 5 H2O + 5 CO2 + 10 NADP + 5 ACP + Iso-C16:0 ACP  (cytosol)
   Genes: AP022321_1_1101

75. b-ketoacyl synthetase (C17:0), EC 2.3.1.179, 2.3.1.41
   18 H+ + 12 NADPH + 6 Malonyl-acyl-carrierprotein- + Fatty Acid (n-C5:0 ACP) => 6 H2O + 6 CO2 + 12 NADP + 6 ACP + heptadecanoyl-ACP (n-C17:0ACP)  (cytosol)
   Genes: AP022321_1_1101

Genes: AP022321_1_1104, AP022321_1_1101, AP022321_1_1107, AP022321_1_1106, AP022321_1_1113, AP022321_1_1231, AP022321_1_1717

Subsystem: PWY-8279